Ectocarpus_Saccharina_orthofinder (natJimenez/eukaryo_methods): aerobic respiration I (cytochrome c)
Organism: an organism or community that the file does not name
4 reactions and 25 genes.

reaction | equation | compartment | EC | gene rule | PMID
ubiquinol-cytochrome C oxidoreductase | 2 an oxidized c-type cytochrome [extracellular] + an ubiquinol [cytosol] ⇌ 2 H+ [extracellular] + a ubiquinone [cytosol] + 2 a reduced c-type cytochrome [extracellular] | several | - | (CBJ25498.1) or (CBJ49105.1) or (CBN75484.1) | -
CYTOCHROME-C-OXIDASE-RXN | 4 a reduced c-type cytochrome [extracellular] + oxygen [cytosol] + 8 H+ [cytosol] → 4 H+ [extracellular] + 2 H2O [cytosol] + 4 an oxidized c-type cytochrome [extracellular] | several | - | CBN75648.1 | -
NADH:ubiquinone oxidoreductase (H+-transporting) | NADH [cytosol] + 5 H+ [cytosol] + a ubiquinone [cytosol] ⇌ 4 H+ [extracellular] + NAD+ [cytosol] + an ubiquinol [cytosol] | several | - | (CBJ31788.1) or (CBN78752.1) or (CBJ32673.1) or (CBN78476.1) or (CBN79990.1) or (CBN76274.1) or (CBN78336.1) or (CBJ29333.1) or (CBJ26181.1) or (CBJ27523.1) or (CBN74464.1) or (CBN75203.1) or (CBN78924.1) or (CBN75611.1) or (CBJ48598.1) | -
succinate:quinone oxidoreductase | succinate + a ubiquinone → fumarate + an ubiquinol | cytosol | - | (CBJ31514.1) or (CBN78408.1) or (CBJ32043.1) or (CBN74825.1) or (CBN75209.1) or (CBJ31250.1) | -

Genes: CBJ25498.1, CBJ49105.1, CBN75484.1, CBN75648.1, CBJ31788.1, CBN78752.1, CBJ32673.1, CBN78476.1, CBN79990.1, CBN76274.1, CBN78336.1, CBJ29333.1, CBJ26181.1, CBJ27523.1, CBN74464.1, CBN75203.1, CBN78924.1, CBN75611.1, CBJ48598.1, CBJ31514.1, CBN78408.1, CBJ32043.1, CBN74825.1, CBN75209.1, CBJ31250.1